A KEGG organism pathway
Organism: Rhodococcus sp. H-CA8f (Prokaryotes > Bacteria > Actinomycetota > Rhodococcus)
Genes are placed on KEGG's reference pathway by orthology. The organism may not use every step.
Only part of this genome's gene assignments is listed here.

## Reaction sequence 1
1) Sulfate <=> Adenylyl sulfate. ATP + Sulfate <=> Diphosphate + Adenylyl sulfate (R00529, EC 2.7.7.4). Catalysed by bifunctional enzyme CysN/CysC: cysC (CPI83_10505), CPI83_20915, cysC (CPI83_28260); sulfate adenylyltransferase subunit 1: CPI83_11480; sulfate adenylyltransferase subunit 2: CPI83_10500, CPI83_11485, CPI83_20920, CPI83_28255.
2) Adenylyl sulfate => 3'-Phosphoadenylyl sulfate. ATP + Adenylyl sulfate <=> ADP + 3'-Phosphoadenylyl sulfate (R00509, EC 2.7.1.25). Catalysed by bifunctional enzyme CysN/CysC: cysC, CPI83_20915.
3) 3'-Phosphoadenylyl sulfate => Sulfite. Thioredoxin + 3'-Phosphoadenylyl sulfate <=> Thioredoxin disulfide + Sulfite + Adenosine 3',5'-bisphosphate (R02021, EC 1.8.4.8). Catalysed by phosphoadenosine phosphosulfate reductase: CPI83_11490, CPI83_30030.
4) Sulfite <=> Hydrogen sulfide. Hydrogen sulfide + 3 NADP+ + 3 H2O <=> Sulfite + 3 NADPH + 3 H+ (R00858, EC 1.8.1.2). Catalysed by sulfite reductase (NADPH) flavoprotein alpha-component: CPI83_01845, CPI83_19255. Alternatively: Hydrogen sulfide + 6 Oxidized ferredoxin + 3 H2O <=> Sulfite + 6 Reduced ferredoxin + 6 H+ (R00859, EC 1.8.7.1). Catalysed by sulfite reductase (ferredoxin): CPI83_11495.

## Reaction sequence 2
1) L-Serine => O-Acetyl-L-serine. L-Serine + Acetyl-CoA <=> O-Acetyl-L-serine + CoA (R00586, EC 2.3.1.30). Catalysed by serine O-acetyltransferase: cysE (CPI83_23785).
2) O-Acetyl-L-serine + Hydrogen sulfide => L-Cysteine. O-Acetyl-L-serine + Hydrogen sulfide <=> L-Cysteine + Acetate (R00897, EC 2.5.1.47). Catalysed by cysteine synthase: cysK (CPI83_23790).

## Further reactions
  3'-Phosphoadenylyl sulfate => Adenylyl sulfate. 3'-Phosphoadenylyl sulfate + H2O <=> Adenylyl sulfate + Orthophosphate (R00508, EC 3.1.3.7). Catalysed by 3'(2'), 5'-bisphosphate nucleotidase: CPI83_10510, CPI83_20925; bifunctional oligoribonuclease and PAP phosphatase NrnA: CPI83_16705.
  O-Succinyl-L-homoserine + Hydrogen sulfide => Succinate + L-Homocysteine. O-Succinyl-L-homoserine + Hydrogen sulfide <=> L-Homocysteine + Succinate (R01288, EC 2.5.1.48, 2.5.1.-). Catalysed by cystathionine gamma-synthase: CPI83_08945; O-succinylhomoserine sulfhydrylase: CPI83_21960.
  Thiosulfate => Sulfite. Thiosulfate + Cyanide ion <=> Sulfite + Thiocyanate (R01931, EC 2.8.1.1). Catalysed by thiosulfate/3-mercaptopyruvate sulfurtransferase: CPI83_06175, CPI83_10320, CPI83_12050, CPI83_18685, CPI83_23070.
  L-Homoserine => O-Succinyl-L-homoserine. Succinyl-CoA + L-Homoserine <=> CoA + O-Succinyl-L-homoserine (R01777, EC 2.3.1.46). Catalysed by homoserine O-acetyltransferase/O-succinyltransferase: CPI83_19205.
  Taurine => Sulfite. Taurine + 2-Oxoglutarate + Oxygen <=> Sulfite + Aminoacetaldehyde + Succinate + CO2 (R05320, EC 1.14.11.17). Catalysed by taurine dioxygenase: CPI83_07720.
  Alkanesulfonate => Sulfite. Alkanesulfonate + Reduced FMN + Oxygen <=> Aldehyde + FMN + Sulfite + H2O (R07210, EC 1.14.14.5). Catalysed by FMN reductase: msuE (CPI83_05860); alkanesulfonate monooxygenase: CPI83_00870, CPI83_00875, CPI83_03575, CPI83_12060.
  Dimethyl sulfone => Methanesulfonic acid. Dimethyl sulfone + 2 Reduced FMN + 2 Oxygen <=> Methanesulfonic acid + Formaldehyde + 2 FMN + 2 H2O (R10203, EC 1.14.14.35). Catalysed by dimethylsulfone monooxygenase: sfnG (CPI83_02640).
  Methanesulfonic acid => Sulfite. Methanesulfonic acid + Reduced FMN + Oxygen <=> FMN + Sulfite + H2O + Formaldehyde (R10206, EC 1.14.14.34, 1.14.14.5). Catalysed by FMN reductase: msuE; alkanesulfonate monooxygenase: CPI83_00870, CPI83_00875, CPI83_03575, CPI83_12060.

## Other genes on the map
  CPI83_11460: sulfate ABC transporter ATP-binding protein [K02045; EC 7.3.2.3]
  cysT (CPI83_11450): sulfate/thiosulfate transport system permease protein [K02046]
  CPI83_05925: ABC transporter ATP-binding protein [K10831; EC 7.6.2.7]
  CPI83_00885: sulfonate ABC transporter ATP-binding protein [K15555; EC 7.6.2.14]
  CPI83_01145: ABC transporter ATP-binding protein [K15555; EC 7.6.2.14]
  CPI83_11445: sulfate ABC transporter substrate-binding protein [K23163]

This pathway is Sulfur metabolism - Rhodococcus sp. H-CA8f.
KEGG pathway rhoh00920
Class: Metabolism > Energy metabolism

Sulfur is an essential element for life and the metabolism of organic sulfur compounds plays an important role in the global sulfur cycle. Sulfur occurs in various oxidation states ranging from +6 in sulfate to -2 in sulfide (H2S). Sulfate reduction can occur in both an energy consuming assimilatory pathway and an energy producing dissimilatory pathway. The assimilatory pathway, which is found in a wide range of organisms, produces reduced sulfur compounds for the biosynthesis of S-containing amino acids and does not lead to direct excretion of sulfide. In the dissimilatory pathway, which is restricted to obligatory anaerobic bacterial and archaeal lineages, sulfate (or sulfur) is the terminal electron acceptor of the respiratory chain producing large quantities of inorganic sulfide. Both pathways start from the activation of sulfate by reaction with ATP to form adenylyl sulfate (APS). In the assimilatory pathway APS is converted to 3'-phosphoadenylyl sulfate (PAPS) and then reduced to sulfite, and sulfite is further reduced to sulfide by the assimilatory sulfite reductase. In the dissimilatory pathway APS is directly reduced to sulfite, and sulfite is further reduced to sulfide by the dissimilatory sulfite reductase. The capacity for oxidation of sulfur is quite widespread among bacteria and archaea, comprising phototrophs and chemolithoautotrophs. The SOX (sulfur-oxidation) system is a well-known sulfur oxidation pathway and is found in both photosynthetic and non-photosynthetic sulfur-oxidizing bacteria. Green sulfur bacteria and purple sulfur bacteria carry out anoxygenic photosynthesis with reduced sulfur compounds such as sulfide and elemental sulfur, as well as thiosulfate (in some species with the SOX system), as the electron donor for photoautotrophic growth. In some chemolithoautotrophic sulfur oxidizers (such as Thiobacillus denitrificans), it has been suggested that dissimilatory sulfur reduction enzymes operate in the reverse direction, forming a sulfur oxidation pathway from sulfite to APS and then to sulfate.

## Modules complete in this genome
  Cysteine biosynthesis, serine => cysteine (M00021)
  Assimilatory sulfate reduction, sulfate => H2S (M00176)
